Drug metabolism - other enzymes in Leptospira interrogans serovar Copenhageni
Subsystem of 44275.5 (emmamglass/PATHGENN), a genome-scale metabolic model of Leptospira interrogans serovar Copenhageni. It holds 7 reactions and 8 genes.
The model file names no subsystems; reactions are grouped by the subsystem or pathway that their identifiers have in BiGG, VMH, KEGG or MetaCyc, so a group may be only a fragment of its pathway.
Identifiers like dau:Daud_2046 are KEGG genes, often of other species, which seem to stand in for this genome's matching genes.

- 5'-Deoxy-5-fluorocytidine + H2O + H+ ⇌ Doxifluridine + NH3 in the cytosol. 5'-deoxy-5-fluorocytidine aminohydrolase (EC 3.5.4.5), encoded by dau:Daud_2046.
- 6-Methylmercaptopurine + PRPP ⇌ 6-Methylthioinosine-5'-monophosphate + PPi + H+ in the cytosol. 6-Methylthiopurine 5'-Monophosphate Ribonucleotide:Diphosphate Phospho-D-Ribosyltransferase (EC 2.4.2.8), encoded by lil:LA_4295 or paeu:BN889_05176.
- Mercaptopurine + PRPP ⇌ 6-Thioinosine 5'-monophosphate + PPi + H+ in the cytosol. 6-Thioinosine 5'-Monophosphate:Diphosphate Phospho-D-Ribosyltransferase (EC 2.4.2.8), encoded by lil:LA_4295 or paeu:BN889_05176.
- H2O + NAD + 6-Thioinosine 5'-monophosphate ⇌ 6-Thioxanthine 5'-monophosphate + NADH + H+ in the cytosol. 6-thioinosine 5'-monophosphate:NAD+ oxidoreductase (EC 1.1.1.205), encoded by ftu:FTT_1317c or lil:LA_1986.
- 6-Thioxanthine 5'-monophosphate + H2O + ATP + L-Glutamine ⇌ 6-Thioguanosine monophosphate + PPi + AMP + L-Glutamate + 3 H+ in the cytosol. 6-Thioxanthine 5'-Monophosphate:L-Glutamine Amido-Ligase (Amp-Forming) (EC 6.3.5.2), encoded by lil:LA_2087 or axo:NH44784_059261.
- Thioguanine + PRPP ⇌ PPi + H+ + 6-Thioguanosine monophosphate in the cytosol. 6-Thioguanosine Monophosphate:Diphosphate Phospho-D-Ribosyltransferase (EC 2.4.2.8), encoded by lil:LA_4295 or paeu:BN889_05176.
- 5-Fluorouridine + ATP ⇌ 5-Fluorouridine monophosphate + ADP + H+ in the cytosol. ATP:5-fluorouridine 5'-phosphotransferase (EC 2.7.1.48), encoded by tpx:Turpa_2698.